Taurine and hypotaurine metabolism in Bacteroidales bacterium H2 / [Prevotella] sp. CAG:251 (metagenomic species pangenome msp_0611)
Subsystem of Gut microbiome atlas model msp_0611, a genome-scale metabolic model of Bacteroidales bacterium H2 / [Prevotella] sp. CAG:251 (metagenomic species pangenome msp_0611). It holds 5 reactions.
The model file names no subsystems; reactions are grouped by the subsystem or pathway that their identifiers have in BiGG, VMH, KEGG or MetaCyc, so a group may be only a fragment of its pathway.

1. Acetyl-CoA:orthophosphate acetyltransferase (rxn00173), EC 2.3.1.8
   Phosphate + Acetyl-CoA + H+ ⇌ CoA + Acetylphosphate  (cytosol)

2. ATP:acetate phosphotransferase (rxn00225), EC 2.7.2.1, 2.7.2.15
   ADP + Acetylphosphate → ATP + Acetate + H+  (cytosol)

3. rxn01758
   H2O + NAD + 3-Sulfinoalanine → NADH + H+ + L-Cysteate  (cytosol)

4. 3-Sulfoalanine carboxy-lyase (rxn01231), EC 4.1.1.15, 4.1.1.29
   H+ + L-Cysteate → CO2 + Taurine  (cytosol)

5. 3-Sulfino-L-alanine carboxy-lyase (rxn01784), EC 4.1.1.15, 4.1.1.29
   H+ + 3-Sulfinoalanine → CO2 + Hypotaurine  (cytosol)